Pathway: Methane metabolism - Streptomyces sp. YIM 121038
KEGG pathway styi00680
Organism: Streptomyces sp. YIM 121038 (Prokaryotes > Bacteria > Actinomycetota > Streptomyces)
Projected from a reference pathway through KEGG orthologs, so not all of it need apply to this organism.
Class: Metabolism > Energy metabolism

## Serine biosynthesis, glycerate-3P => serine (module M00020, complete in this genome)
Step 1: 3-Phospho-D-glycerate => 3-Phosphonooxypyruvate. 3-Phospho-D-glycerate + NAD+ <=> 3-Phosphonooxypyruvate + NADH + H+ (R01513, EC 1.1.1.95). Catalysed by D-3-phosphoglycerate dehydrogenase / 2-oxoglutarate reductase: serA2 (C9F11_28590).
Step 2: 3-Phosphonooxypyruvate => O-Phospho-L-serine. O-Phospho-L-serine + 2-Oxoglutarate <=> 3-Phosphonooxypyruvate + L-Glutamate (R04173, EC 2.6.1.52). Catalysed by phosphoserine aminotransferase: serC (C9F11_18520).
Step 3: O-Phospho-L-serine => L-Serine. O-Phospho-L-serine + H2O <=> L-Serine + Orthophosphate (R00582, EC 3.1.3.3). Catalysed by phosphoserine phosphatase: serB (C9F11_09865).

## F420 biosynthesis, archaea (module M00378, partly present)
Step 1: 5-Amino-6-(1-D-ribitylamino)uracil => 5-Amino-5-(4-hydroxybenzyl)-6-(D-ribitylimino)-5,6-dihydrouracil. 5-Amino-6-(1-D-ribitylamino)uracil + L-Tyrosine + S-Adenosyl-L-methionine <=> 5-Amino-5-(4-hydroxybenzyl)-6-(D-ribitylimino)-5,6-dihydrouracil + Iminoglycine + L-Methionine + 5'-Deoxyadenosine (R12161, EC 2.5.1.147). Catalysed by FO synthase: mqnE1 (C9F11_18155).
Step 2: 5-Amino-5-(4-hydroxybenzyl)-6-(D-ribitylimino)-5,6-dihydrouracil => 7,8-Didemethyl-8-hydroxy-5-deazariboflavin. 5-Amino-5-(4-hydroxybenzyl)-6-(D-ribitylimino)-5,6-dihydrouracil + S-Adenosyl-L-methionine <=> 7,8-Didemethyl-8-hydroxy-5-deazariboflavin + Ammonia + L-Methionine + 5'-Deoxyadenosine (R12162, EC 4.3.1.32). Catalysed by FO synthase: mqnE1.
Step 3: New starting compound: (2S)-2-Phospholactate => (2S)-Lactyl-2-diphospho-5'-guanosine. (2S)-2-Phospholactate + GTP <=> (2S)-Lactyl-2-diphospho-5'-guanosine + Diphosphate (R09397, EC 2.7.7.68). Catalysed by 2-phospho-L-lactate/phosphoenolpyruvate guanylyltransferase: cofC2 (C9F11_28900).
Step 4: (2S)-Lactyl-2-diphospho-5'-guanosine + 7,8-Didemethyl-8-hydroxy-5-deazariboflavin => Coenzyme F420-0. 7,8-Didemethyl-8-hydroxy-5-deazariboflavin + (2S)-Lactyl-2-diphospho-5'-guanosine <=> Coenzyme F420-0 + GMP (R09398, EC 2.7.8.28). Catalysed by LPPG:FO 2-phospho-L-lactate transferase: cofD (C9F11_16830).
Step 5: Coenzyme F420-0 => Coenzyme F420-1. Coenzyme F420-0 + GTP + L-Glutamate <=> Coenzyme F420-1 + GDP + Orthophosphate (R09399, EC 6.3.2.31). Catalysed by dehydro coenzyme F420 reductase / coenzyme F420-0:L-glutamate ligase / coenzyme F420-1:gamma-L-glutamate ligase: fbiB2 (C9F11_16835).
Step 6: Coenzyme F420-1 => Coenzyme F420. Coenzyme F420-1 + GTP + L-Glutamate <=> Coenzyme F420 + GDP + Orthophosphate (R09400, EC 6.3.2.34). Catalysed by dehydro coenzyme F420 reductase / coenzyme F420-0:L-glutamate ligase / coenzyme F420-1:gamma-L-glutamate ligase: fbiB2.

## Formaldehyde assimilation, serine pathway (module M00346, partly present)
Step 1: Glycine => L-Serine. 5,10-Methylenetetrahydrofolate + Glycine + H2O <=> Tetrahydrofolate + L-Serine (R00945, EC 2.1.2.1). Catalysed by glycine hydroxymethyltransferase: glyA1 (C9F11_25380), glyA2 (C9F11_27735), glyA3 (C9F11_28325).
Step 2: L-Serine => Hydroxypyruvate. L-Serine + Glyoxylate <=> Hydroxypyruvate + Glycine (R00588, EC 2.6.1.45). Catalysed by alanine-glyoxylate transaminase / serine-glyoxylate transaminase / serine-pyruvate transaminase: C9F11_05330.
Step 3: Hydroxypyruvate => D-Glycerate. Reaction R01388. No gene is listed for this step.
Step 4: D-Glycerate => 2-Phospho-D-glycerate. Reaction R08572. No gene is listed for this step.
Step 5: 2-Phospho-D-glycerate <=> Phosphoenolpyruvate. 2-Phospho-D-glycerate <=> Phosphoenolpyruvate + H2O (R00658, EC 4.2.1.11). Catalysed by enolase 1/2/3: eno1 (C9F11_17115), eno2 (C9F11_18250).
Step 6: Phosphoenolpyruvate => Oxaloacetate. Orthophosphate + Oxaloacetate <=> H2O + Phosphoenolpyruvate + CO2 (R00345, EC 4.1.1.31). Catalysed by phosphoenolpyruvate carboxylase: ppc (C9F11_17285).
Step 7: Oxaloacetate => (S)-Malate. (S)-Malate + NAD+ <=> Oxaloacetate + NADH + H+ (R00342, EC 1.1.1.37). Catalysed by malate dehydrogenase: mdh (C9F11_25215).
Step 8: (S)-Malate => L-Malyl-CoA. Reaction R01256. No gene is listed for this step.
Step 9: L-Malyl-CoA => Glyoxylate. Reaction R00473. No gene is listed for this step.
Step 10: Glyoxylate => Glycine. Reaction R00588 (C9F11_05330), as in step 2 of module M00346.

## Coenzyme M biosynthesis (module M00358, partly present)
Step 1: Phosphoenolpyruvate => (2R)-O-Phospho-3-sulfolactate. (2R)-O-Phospho-3-sulfolactate <=> Sulfite + Phosphoenolpyruvate (R07476, EC 4.4.1.19). Catalysed by phosphosulfolactate synthase: yitD (C9F11_05670).
Step 2: (2R)-O-Phospho-3-sulfolactate => (2R)-3-Sulfolactate. (2R)-O-Phospho-3-sulfolactate + H2O <=> (2R)-3-Sulfolactate + Orthophosphate (R05789, EC 3.1.3.71). Catalysed by 2-phosphosulfolactate phosphatase: comB (C9F11_27995).
Step 3: (2R)-3-Sulfolactate => 3-Sulfopyruvate. (2R)-3-Sulfolactate + NAD+ <=> 3-Sulfopyruvate + NADH + H+ (R07136, EC 1.1.1.37). Catalysed by malate dehydrogenase: mdh.
Step 4: 3-Sulfopyruvate => Sulfoacetaldehyde. Reaction R05774. No gene is listed for this step.
Step 5: Sulfoacetaldehyde => Coenzyme M. Reaction R09153. No gene is listed for this step.

## Formaldehyde assimilation, ribulose monophosphate pathway (module M00345, partly present)
Step 1: D-Ribulose 5-phosphate + Formaldehyde => D-arabino-Hex-3-ulose 6-phosphate. Reaction R05338. No gene is listed for this step.
Step 2: D-arabino-Hex-3-ulose 6-phosphate => D-Fructose 6-phosphate. Reaction R05339. No gene is listed for this step.
Step 3: D-Fructose 6-phosphate => D-Fructose 1,6-bisphosphate. ATP + D-Fructose 6-phosphate <=> ADP + D-Fructose 1,6-bisphosphate (R00756, EC 2.7.1.11). Catalysed by ATP-dependent phosphofructokinase / diphosphate-dependent phosphofructokinase: pfp (C9F11_06075), pfkA1 (C9F11_11910), pfkA2 (C9F11_28080).
Step 4: D-Fructose 1,6-bisphosphate <=> D-Glyceraldehyde 3-phosphate. D-Fructose 1,6-bisphosphate <=> Glycerone phosphate + D-Glyceraldehyde 3-phosphate (R01068, EC 4.1.2.13). Catalysed by fructose-bisphosphate aldolase, class II: kbaY (C9F11_18865), fba (C9F11_22325).

## Further reactions
- Acetate <=> Acetyl phosphate. ATP + Acetate <=> ADP + Acetyl phosphate (R00315, EC 2.7.2.1). Catalysed by acetate kinase: ackA (C9F11_28070).
- Acetyl phosphate <=> Acetyl-CoA. Acetyl-CoA + Orthophosphate <=> CoA + Acetyl phosphate (R00230, EC 2.3.1.8). Catalysed by phosphate acetyltransferase: pta (C9F11_28075).
- Acetate <=> Acetyl-CoA. ATP + Acetate + CoA <=> AMP + Diphosphate + Acetyl-CoA (R00235, EC 6.2.1.1). Catalysed by acetyl-CoA synthetase: acsA2 (C9F11_22875), acsA3 (C9F11_31585).
- L-Tyrosine => Tyramine. L-Tyrosine <=> Tyramine + CO2 (R00736, EC 4.1.1.25). Catalysed by tyrosine decarboxylase / aspartate 1-decarboxylase: ddc3 (C9F11_36165).
- D-Fructose 1,6-bisphosphate => D-Fructose 6-phosphate. D-Fructose 1,6-bisphosphate + H2O <=> D-Fructose 6-phosphate + Orthophosphate (R00762, EC 3.1.3.11). Catalysed by fructose-1,6-bisphosphatase II: glpX (C9F11_26250).
- L-Serine => 5,10-Methylenetetrahydromethanopterin. L-Serine + 5,6,7,8-Tetrahydromethanopterin <=> 5,10-Methylenetetrahydromethanopterin + Glycine + H2O (R09099, EC 2.1.2.1). Catalysed by glycine hydroxymethyltransferase: glyA1, glyA2, glyA3.
- 2-Phospho-D-glycerate <=> 3-Phospho-D-glycerate (R01518, EC 5.4.2.11). Catalysed by 2,3-bisphosphoglycerate-dependent phosphoglycerate mutase: gpmA (C9F11_19060).
- Phosphoenolpyruvate => Enolpyruvoyl-2-diphospho-5'-guanosine. Phosphoenolpyruvate + GTP <=> Enolpyruvoyl-2-diphospho-5'-guanosine + Diphosphate (R12646, EC 2.7.7.105). Catalysed by 2-phospho-L-lactate/phosphoenolpyruvate guanylyltransferase: cofC2.
- Enolpyruvoyl-2-diphospho-5'-guanosine + 7,8-Didemethyl-8-hydroxy-5-deazariboflavin => Dehydro coenzyme F420-0. Enolpyruvoyl-2-diphospho-5'-guanosine + 7,8-Didemethyl-8-hydroxy-5-deazariboflavin <=> GMP + Dehydro coenzyme F420-0 (R12648, EC 2.7.8.28). Catalysed by LPPG:FO 2-phospho-L-lactate transferase: cofD.
- Dehydro coenzyme F420-0 => Coenzyme F420-0. Coenzyme F420-0 + FMN <=> Dehydro coenzyme F420-0 + Reduced FMN (R12720, EC 1.3.8.17). Catalysed by dehydro coenzyme F420 reductase / coenzyme F420-0:L-glutamate ligase / coenzyme F420-1:gamma-L-glutamate ligase: fbiB2.
- Formate => CO2. Formate + NAD+ <=> H+ + CO2 + NADH (R00519, EC 1.17.1.9). Catalysed by formate dehydrogenase major subunit: fdnG (C9F11_01600); formate dehydrogenase iron-sulfur subunit: fdoH (C9F11_01605).
- S-(Hydroxymethyl)glutathione => S-Formylglutathione. S-(Hydroxymethyl)glutathione + NAD+ <=> S-Formylglutathione + NADH + H+ (R06983, EC 1.1.1.284). Catalysed by S-(hydroxymethyl)glutathione dehydrogenase / alcohol dehydrogenase: C9F11_09185, adhD1 (C9F11_12945).

## Modules complete in this genome
- Serine biosynthesis, glycerate-3P => serine (M00020)
